A KEGG organism pathway
Organism: Tardibacter chloracetimidivorans (Prokaryotes > Bacteria > Alphaproteobacteria > Tardibacter) (part 3 of 7)
Derived from the reference map by orthology, which does not show that the pathway is active here.

Reaction sequence 34
Step 4: 5'-Phosphoribosyl-N-formylglycinamide <=> 2-(Formamido)-N1-(5'-phosphoribosyl)acetamidine. ATP + 5'-Phosphoribosyl-N-formylglycinamide + L-Glutamine + H2O <=> ADP + Orthophosphate + 2-(Formamido)-N1-(5'-phosphoribosyl)acetamidine + L-Glutamate (R04463, EC 6.3.5.3). Catalysed by phosphoribosylformylglycinamidine synthase subunit PurS: BSL82_06605; phosphoribosylformylglycinamidine synthase subunit PurQ / glutaminase: BSL82_06610; phosphoribosylformylglycinamidine synthase subunit PurL: BSL82_06635.
Step 5: 2-(Formamido)-N1-(5'-phosphoribosyl)acetamidine <=> Aminoimidazole ribotide. ATP + 2-(Formamido)-N1-(5'-phosphoribosyl)acetamidine <=> ADP + Orthophosphate + Aminoimidazole ribotide (R04208, EC 6.3.3.1). Catalysed by phosphoribosylformylglycinamidine cyclo-ligase: BSL82_01945.
Step 6: Aminoimidazole ribotide <=> 5-Carboxyamino-1-(5-phospho-D-ribosyl)imidazole. ATP + Aminoimidazole ribotide + HCO3- <=> ADP + Orthophosphate + 5-Carboxyamino-1-(5-phospho-D-ribosyl)imidazole (R07404, EC 6.3.4.18). Catalysed by 5-(carboxyamino)imidazole ribonucleotide synthase: BSL82_12225.
Step 7: 5-Carboxyamino-1-(5-phospho-D-ribosyl)imidazole <=> 1-(5-Phospho-D-ribosyl)-5-amino-4-imidazolecarboxylate (R07405, EC 5.4.99.18). Catalysed by 5-(carboxyamino)imidazole ribonucleotide mutase: BSL82_12220.
Step 8: 1-(5-Phospho-D-ribosyl)-5-amino-4-imidazolecarboxylate <=> 1-(5'-Phosphoribosyl)-5-amino-4-(N-succinocarboxamide)-imidazole. ATP + 1-(5-Phospho-D-ribosyl)-5-amino-4-imidazolecarboxylate + L-Aspartate <=> ADP + Orthophosphate + 1-(5'-Phosphoribosyl)-5-amino-4-(N-succinocarboxamide)-imidazole (R04591, EC 6.3.2.6). Catalysed by phosphoribosylaminoimidazole-succinocarboxamide synthase: BSL82_06600.
Step 9: 1-(5'-Phosphoribosyl)-5-amino-4-(N-succinocarboxamide)-imidazole <=> 1-(5'-Phosphoribosyl)-5-amino-4-imidazolecarboxamide. 1-(5'-Phosphoribosyl)-5-amino-4-(N-succinocarboxamide)-imidazole <=> Fumarate + 1-(5'-Phosphoribosyl)-5-amino-4-imidazolecarboxamide (R04559, EC 4.3.2.2). Catalysed by adenylosuccinate lyase: BSL82_12735.
Step 10: 1-(5'-Phosphoribosyl)-5-amino-4-imidazolecarboxamide <=> 1-(5'-Phosphoribosyl)-5-formamido-4-imidazolecarboxamide. 10-Formyltetrahydrofolate + 1-(5'-Phosphoribosyl)-5-amino-4-imidazolecarboxamide <=> Tetrahydrofolate + 1-(5'-Phosphoribosyl)-5-formamido-4-imidazolecarboxamide (R04560, EC 2.1.2.3). Catalysed by phosphoribosylaminoimidazolecarboxamide formyltransferase / IMP cyclohydrolase: BSL82_11460.
Step 11: 1-(5'-Phosphoribosyl)-5-formamido-4-imidazolecarboxamide <=> IMP. IMP + H2O <=> 1-(5'-Phosphoribosyl)-5-formamido-4-imidazolecarboxamide (R01127, EC 3.5.4.10). Catalysed by phosphoribosylaminoimidazolecarboxamide formyltransferase / IMP cyclohydrolase: BSL82_11460.

Reaction sequence 35 (genes listed for only part of it)
Step 1: Pyruvate <=> (S)-2-Acetolactate. (S)-2-Acetolactate + CO2 <=> 2 Pyruvate (R00226, EC 2.2.1.6). Catalysed by acetolactate synthase I/II/III large subunit: BSL82_04040; acetolactate synthase I/III small subunit: BSL82_04045.
Step 2: (S)-2-Acetolactate <=> 3-Hydroxy-3-methyl-2-oxobutanoic acid (R05071, EC 1.1.1.86). Catalysed by ketol-acid reductoisomerase: BSL82_04050.
Step 3: 3-Hydroxy-3-methyl-2-oxobutanoic acid => (R)-2,3-Dihydroxy-3-methylbutanoate. (R)-2,3-Dihydroxy-3-methylbutanoate + NADP+ <=> 3-Hydroxy-3-methyl-2-oxobutanoic acid + NADPH + H+ (R04440, EC 1.1.1.86). Catalysed by ketol-acid reductoisomerase: BSL82_04050.
  Alternative to steps 2-3: (S)-2-Acetolactate => (R)-2,3-Dihydroxy-3-methylbutanoate. (R)-2,3-Dihydroxy-3-methylbutanoate + NADP+ <=> (S)-2-Acetolactate + NADPH + H+ (R04439, EC 1.1.1.86). Catalysed by ketol-acid reductoisomerase: BSL82_04050.
Step 4: (R)-2,3-Dihydroxy-3-methylbutanoate <=> 3-Methyl-2-oxobutanoic acid. (R)-2,3-Dihydroxy-3-methylbutanoate <=> 3-Methyl-2-oxobutanoic acid + H2O (R04441, EC 4.2.1.9). Catalysed by dihydroxy-acid dehydratase: BSL82_06420, BSL82_14750.
Step 5: 3-Methyl-2-oxobutanoic acid <=> L-Valine. Reaction R01214. No gene is listed for this step.
Step 6: New starting compound: 2-Oxobutanoate <=> (S)-2-Aceto-2-hydroxybutanoate. Pyruvate + 2-Oxobutanoate <=> (S)-2-Aceto-2-hydroxybutanoate + CO2 (R08648, EC 2.2.1.6). Catalysed by acetolactate synthase I/II/III large subunit: BSL82_04040; acetolactate synthase I/III small subunit: BSL82_04045.
Step 7: (S)-2-Aceto-2-hydroxybutanoate <=> (R)-3-Hydroxy-3-methyl-2-oxopentanoate (R05069, EC 1.1.1.86). Catalysed by ketol-acid reductoisomerase: BSL82_04050.
Step 8: (R)-3-Hydroxy-3-methyl-2-oxopentanoate => (R)-2,3-Dihydroxy-3-methylpentanoate. (R)-2,3-Dihydroxy-3-methylpentanoate + NADP+ <=> (R)-3-Hydroxy-3-methyl-2-oxopentanoate + NADPH + H+ (R05068, EC 1.1.1.86). Catalysed by ketol-acid reductoisomerase: BSL82_04050.
Step 9: (R)-2,3-Dihydroxy-3-methylpentanoate <=> (S)-3-Methyl-2-oxopentanoic acid. (R)-2,3-Dihydroxy-3-methylpentanoate <=> (S)-3-Methyl-2-oxopentanoic acid + H2O (R05070, EC 4.2.1.9). Catalysed by dihydroxy-acid dehydratase: BSL82_06420, BSL82_14750.
Step 10: (S)-3-Methyl-2-oxopentanoic acid <=> L-Isoleucine. Reaction R02199. No gene is listed for this step.

Reaction sequence 36 (genes listed for only part of it)
Step 1: 5-Phospho-alpha-D-ribose 1-diphosphate <=> 1-(5-Phospho-D-ribosyl)-ATP. 1-(5-Phospho-D-ribosyl)-ATP + Diphosphate <=> ATP + 5-Phospho-alpha-D-ribose 1-diphosphate (R01071, EC 2.4.2.17). Catalysed by ATP phosphoribosyltransferase: BSL82_12400; ATP phosphoribosyltransferase regulatory subunit: BSL82_00300.
Step 2: 1-(5-Phospho-D-ribosyl)-ATP <=> Phosphoribosyl-AMP. 1-(5-Phospho-D-ribosyl)-ATP + H2O <=> Phosphoribosyl-AMP + Diphosphate (R04035, EC 3.6.1.31). Catalysed by phosphoribosyl-ATP pyrophosphohydrolase: BSL82_06990.
Step 3: Phosphoribosyl-AMP <=> 5-(5-Phospho-D-ribosylaminoformimino)-1-(5-phosphoribosyl)-imidazole-4-carboxamide. Reaction R04037. No gene is listed for this step.
Step 4: 5-(5-Phospho-D-ribosylaminoformimino)-1-(5-phosphoribosyl)-imidazole-4-carboxamide <=> N-(5'-Phospho-D-1'-ribulosylformimino)-5-amino-1-(5''-phospho-D-ribosyl)-4-imidazolecarboxamide (R04640, EC 5.3.1.16). Catalysed by phosphoribosylformimino-5-aminoimidazole carboxamide ribotide isomerase: BSL82_06975.
Step 5: N-(5'-Phospho-D-1'-ribulosylformimino)-5-amino-1-(5''-phospho-D-ribosyl)-4-imidazolecarboxamide <=> D-erythro-1-(Imidazol-4-yl)glycerol 3-phosphate. N-(5'-Phospho-D-1'-ribulosylformimino)-5-amino-1-(5''-phospho-D-ribosyl)-4-imidazolecarboxamide + L-Glutamine <=> D-erythro-1-(Imidazol-4-yl)glycerol 3-phosphate + 1-(5'-Phosphoribosyl)-5-amino-4-imidazolecarboxamide + L-Glutamate (R04558, EC 4.3.2.10). Catalysed by imidazole glycerol-phosphate synthase subunit HisF: BSL82_06980; imidazole glycerol-phosphate synthase subunit HisH: BSL82_06970.
Step 6: D-erythro-1-(Imidazol-4-yl)glycerol 3-phosphate <=> 3-(Imidazol-4-yl)-2-oxopropyl phosphate. D-erythro-1-(Imidazol-4-yl)glycerol 3-phosphate <=> 3-(Imidazol-4-yl)-2-oxopropyl phosphate + H2O (R03457, EC 4.2.1.19). Catalysed by imidazoleglycerol-phosphate dehydratase: BSL82_06965.
Step 7: 3-(Imidazol-4-yl)-2-oxopropyl phosphate <=> L-Histidinol phosphate. L-Histidinol phosphate + 2-Oxoglutarate <=> 3-(Imidazol-4-yl)-2-oxopropyl phosphate + L-Glutamate (R03243, EC 2.6.1.9). Catalysed by histidinol-phosphate aminotransferase: BSL82_15035.
Step 8: L-Histidinol phosphate <=> L-Histidinol. Reaction R03013. No gene is listed for this step.
Step 9: L-Histidinol <=> L-Histidinal. L-Histidinol + NAD+ <=> L-Histidinal + NADH + H+ (R03012, EC 1.1.1.23). Catalysed by histidinol dehydrogenase: BSL82_12405.
Step 10: L-Histidinal <=> L-Histidine. L-Histidinal + H2O + NAD+ <=> L-Histidine + NADH + H+ (R01163, EC 1.1.1.23). Catalysed by histidinol dehydrogenase: BSL82_12405.

Reaction sequence 37 (genes listed for only part of it)
Step 1: alpha-D-Glucose <=> alpha-D-Glucose 6-phosphate. ATP + alpha-D-Glucose <=> ADP + alpha-D-Glucose 6-phosphate (R01786, EC 2.7.1.2). Catalysed by glucokinase: BSL82_09305.
Step 2: alpha-D-Glucose 6-phosphate <=> D-Fructose 6-phosphate. Reaction R13199. No gene is listed for this step.
Step 3: D-Fructose 6-phosphate <=> D-Fructose 1,6-bisphosphate. ATP + D-Fructose 6-phosphate <=> ADP + D-Fructose 1,6-bisphosphate (R00756, EC 2.7.1.11). Catalysed by ATP-dependent phosphofructokinase / diphosphate-dependent phosphofructokinase: BSL82_14980.
Step 4: D-Fructose 1,6-bisphosphate <=> Glycerone phosphate + D-Glyceraldehyde 3-phosphate. Reaction R01068 (BSL82_01825), as in step 5 of reaction sequence 33.
Step 5: Glycerone phosphate <=> D-Glyceraldehyde 3-phosphate. Reaction R01015 (BSL82_01615), as in step 4 of reaction sequence 33.
Step 6: D-Glyceraldehyde 3-phosphate <=> 3-Phospho-D-glyceroyl phosphate. Reaction R01061 (BSL82_01835), as in step 3 of reaction sequence 33.
Step 7: 3-Phospho-D-glyceroyl phosphate <=> 3-Phospho-D-glycerate. Reaction R01512 (BSL82_01830), as in step 2 of reaction sequence 33.
Step 8: 3-Phospho-D-glycerate <=> 2-Phospho-D-glycerate. 2-Phospho-D-glycerate <=> 3-Phospho-D-glycerate (R01518, EC 5.4.2.11). Catalysed by 2,3-bisphosphoglycerate-dependent phosphoglycerate mutase: gpmA (BSL82_12210); 2,3-bisphosphoglycerate-dependent phosphoglycerate mutase: BSL82_13080.
Step 9: 2-Phospho-D-glycerate <=> Phosphoenolpyruvate. 2-Phospho-D-glycerate <=> Phosphoenolpyruvate + H2O (R00658, EC 4.2.1.11). Catalysed by enolase 1/2/3: BSL82_06270.
Step 10: Phosphoenolpyruvate <=> Pyruvate. Reaction R00200. No gene is listed for this step.

Reaction sequence 38 (genes listed for only part of it)
Step 1: Acetyl-CoA + Oxaloacetate <=> Citrate. Citrate + CoA <=> Acetyl-CoA + H2O + Oxaloacetate (R00351, EC 2.3.3.1, 2.3.3.5). Catalysed by citrate synthase: BSL82_01670; 2-methylcitrate synthase: BSL82_15385.
Step 2: Citrate <=> Isocitrate. Reaction R01325 then R01900 or R01324. No gene is listed for this step.
Step 3: Isocitrate <=> 2-Oxoglutarate. Isocitrate + NADP+ <=> Oxalosuccinate + NADPH + H+ (R01899, EC 1.1.1.42). Catalysed by isocitrate dehydrogenase: BSL82_05535. Then: Oxalosuccinate <=> 2-Oxoglutarate + CO2 (R00268, EC 1.1.1.42). Catalysed by isocitrate dehydrogenase: BSL82_05535. Alternatively: Isocitrate + NADP+ <=> 2-Oxoglutarate + CO2 + NADPH + H+ (R00267, EC 1.1.1.42). Catalysed by isocitrate dehydrogenase: BSL82_05535.
Step 4: 2-Oxoglutarate + Enzyme N6-(lipoyl)lysine => [Dihydrolipoyllysine-residue succinyltransferase] S-succinyldihydrolipoyllysine. Reaction R00621 then R03316 or R01700. No gene is listed for this step.
Step 5: [Dihydrolipoyllysine-residue succinyltransferase] S-succinyldihydrolipoyllysine => Succinyl-CoA + Enzyme N6-(dihydrolipoyl)lysine. Reaction R02570. No gene is listed for this step.
Step 6: Enzyme N6-(dihydrolipoyl)lysine <=> Enzyme N6-(lipoyl)lysine. Reaction R07618 (BSL82_06240), as in step 4 of reaction sequence 25.
  Alternative to steps 4-5: 2-Oxoglutarate <=> Succinyl-CoA. 2 Reduced ferredoxin + Succinyl-CoA + CO2 + 2 H+ <=> 2 Oxidized ferredoxin + 2-Oxoglutarate + CoA (R01197, EC 1.2.7.11, 1.2.7.3). Catalysed by 2-oxoglutarate/2-oxoacid ferredoxin oxidoreductase subunit alpha: BSL82_16515; 2-oxoglutarate/2-oxoacid ferredoxin oxidoreductase subunit beta: BSL82_16510.
Step 7: Succinyl-CoA <=> Succinate. Reaction R00405 or R00432 or R00727 or R10343. No gene is listed for this step.
Step 8: Succinate <=> Fumarate. Quinone + Succinate <=> Hydroquinone + Fumarate (R02164, EC 1.3.5.1). Catalysed by succinate dehydrogenase cytochrome b subunit: BSL82_17665.
Step 9: Fumarate <=> (S)-Malate. (S)-Malate <=> Fumarate + H2O (R01082, EC 4.2.1.2). Catalysed by fumarate hydratase, class I: BSL82_01590; fumarate hydratase, class II: BSL82_16530.
Step 10: (S)-Malate <=> Oxaloacetate. Reaction R00342 or R00361. No gene is listed for this step.

Reaction sequence 39 (genes listed for only part of it)
Step 1: L-Aspartate <=> 4-Phospho-L-aspartate. Reaction R00480. No gene is listed for this step.
Step 2: 4-Phospho-L-aspartate <=> L-Aspartate 4-semialdehyde. L-Aspartate 4-semialdehyde + Orthophosphate + NADP+ <=> 4-Phospho-L-aspartate + NADPH + H+ (R02291, EC 1.2.1.11). Catalysed by aspartate-semialdehyde dehydrogenase: BSL82_07985.
Step 3: L-Aspartate 4-semialdehyde <=> (2S,4S)-4-Hydroxy-2,3,4,5-tetrahydrodipicolinate. L-Aspartate 4-semialdehyde + Pyruvate <=> (2S,4S)-4-Hydroxy-2,3,4,5-tetrahydrodipicolinate + H2O (R10147, EC 4.3.3.7). Catalysed by 4-hydroxy-tetrahydrodipicolinate synthase: BSL82_05570.
Step 4: (2S,4S)-4-Hydroxy-2,3,4,5-tetrahydrodipicolinate <=> 2,3,4,5-Tetrahydrodipicolinate. 2,3,4,5-Tetrahydrodipicolinate + NAD+ + H2O <=> (2S,4S)-4-Hydroxy-2,3,4,5-tetrahydrodipicolinate + NADH + H+ (R04198, EC 1.17.1.8). Catalysed by 4-hydroxy-tetrahydrodipicolinate reductase: BSL82_14900. Alternatively: 2,3,4,5-Tetrahydrodipicolinate + NADP+ + H2O <=> (2S,4S)-4-Hydroxy-2,3,4,5-tetrahydrodipicolinate + NADPH + H+ (R04199, EC 1.17.1.8). Catalysed by 4-hydroxy-tetrahydrodipicolinate reductase: BSL82_14900.
Step 5: 2,3,4,5-Tetrahydrodipicolinate <=> N-Succinyl-2-L-amino-6-oxoheptanedioate. Succinyl-CoA + 2,3,4,5-Tetrahydrodipicolinate + H2O <=> CoA + N-Succinyl-2-L-amino-6-oxoheptanedioate (R04365, EC 2.3.1.117). Catalysed by 2,3,4,5-tetrahydropyridine-2,6-dicarboxylate N-succinyltransferase: BSL82_12420.
Step 6: N-Succinyl-2-L-amino-6-oxoheptanedioate <=> N-Succinyl-LL-2,6-diaminoheptanedioate. N-Succinyl-LL-2,6-diaminoheptanedioate + 2-Oxoglutarate <=> N-Succinyl-2-L-amino-6-oxoheptanedioate + L-Glutamate (R04475, EC 2.6.1.17). Catalysed by acetylornithine/N-succinyldiaminopimelate aminotransferase: BSL82_03260; N-succinyldiaminopimelate aminotransferase: BSL82_08260.
Step 7: N-Succinyl-LL-2,6-diaminoheptanedioate <=> LL-2,6-Diaminoheptanedioate. Reaction R02734. No gene is listed for this step.
Step 8: LL-2,6-Diaminoheptanedioate <=> meso-2,6-Diaminoheptanedioate (R02735, EC 5.1.1.7). Catalysed by diaminopimelate epimerase: BSL82_08035.
Step 9: meso-2,6-Diaminoheptanedioate <=> L-Lysine. meso-2,6-Diaminoheptanedioate <=> L-Lysine + CO2 (R00451, EC 4.1.1.20). Catalysed by diaminopimelate decarboxylase: BSL82_12445.

Reaction sequence 40 (genes listed for only part of it)
Step 1: L-Glutamate <=> L-Glutamyl-tRNA(Glu). tRNA(Glu) + L-Glutamate + ATP <=> L-Glutamyl-tRNA(Glu) + Diphosphate + AMP (R05578, EC 6.1.1.17). Catalysed by glutamyl-tRNA synthetase: BSL82_01665.
Step 2: L-Glutamyl-tRNA(Glu) <=> (S)-4-Amino-5-oxopentanoate. Reaction R04109. No gene is listed for this step.
Step 3: (S)-4-Amino-5-oxopentanoate <=> 5-Aminolevulinate. Reaction R02272. No gene is listed for this step.
Step 4: 5-Aminolevulinate <=> Porphobilinogen. 2 5-Aminolevulinate <=> Porphobilinogen + 2 H2O (R00036, EC 4.2.1.24). Catalysed by porphobilinogen synthase: BSL82_06740.
Step 5: Porphobilinogen <=> Hydroxymethylbilane. 4 Porphobilinogen + H2O <=> Hydroxymethylbilane + 4 Ammonia (R00084, EC 2.5.1.61). Catalysed by hydroxymethylbilane synthase: BSL82_12160.
Step 6: Hydroxymethylbilane <=> Uroporphyrinogen III. Hydroxymethylbilane <=> Uroporphyrinogen III + H2O (R03165, EC 4.2.1.75). Catalysed by uroporphyrinogen-III synthase: BSL82_05040, BSL82_12155.
Step 7: Uroporphyrinogen III <=> Coproporphyrinogen III. Uroporphyrinogen III <=> Coproporphyrinogen III + 4 CO2 (R03197, EC 4.1.1.37). Catalysed by uroporphyrinogen decarboxylase: BSL82_12820.
Step 8: Coproporphyrinogen III <=> Protoporphyrinogen IX. Coproporphyrinogen III + Oxygen <=> Protoporphyrinogen IX + 2 CO2 + 2 H2O (R03220, EC 1.3.3.3). Catalysed by coproporphyrinogen III oxidase: BSL82_06565.
Step 9: Protoporphyrinogen IX <=> Protoporphyrin. Protoporphyrinogen IX + 3 Acceptor <=> Protoporphyrin + 3 Reduced acceptor (R12605, EC 1.3.99.-). Catalysed by protoporphyrinogen IX oxidase: BSL82_12825.
Step 10: Protoporphyrin <=> Heme. Protoporphyrin + Fe2+ <=> Heme + 2 H+ (R00310, EC 4.98.1.1). Catalysed by protoporphyrin/coproporphyrin ferrochelatase: BSL82_16270.

Reaction sequence 41 (genes listed for only part of it)
Step 1: D-Glyceraldehyde 3-phosphate + Pyruvate <=> 1-Deoxy-D-xylulose 5-phosphate. Pyruvate + D-Glyceraldehyde 3-phosphate <=> 1-Deoxy-D-xylulose 5-phosphate + CO2 (R05636, EC 2.2.1.7). Catalysed by 1-deoxy-D-xylulose-5-phosphate synthase: BSL82_00805.
Step 2: 1-Deoxy-D-xylulose 5-phosphate <=> 2-C-Methyl-D-erythritol 4-phosphate. 2-C-Methyl-D-erythritol 4-phosphate + NADP+ <=> 1-Deoxy-D-xylulose 5-phosphate + NADPH + H+ (R05688, EC 1.1.1.267). Catalysed by 1-deoxy-D-xylulose-5-phosphate reductoisomerase: BSL82_05485.
Step 3: 2-C-Methyl-D-erythritol 4-phosphate <=> 4-(Cytidine 5'-diphospho)-2-C-methyl-D-erythritol. 2-C-Methyl-D-erythritol 4-phosphate + CTP <=> 4-(Cytidine 5'-diphospho)-2-C-methyl-D-erythritol + Diphosphate (R05633, EC 2.7.7.60). Catalysed by 2-C-methyl-D-erythritol 4-phosphate cytidylyltransferase / 2-C-methyl-D-erythritol 2,4-cyclodiphosphate synthase: ispDF (BSL82_06215).
Step 4: 4-(Cytidine 5'-diphospho)-2-C-methyl-D-erythritol <=> 2-Phospho-4-(cytidine 5'-diphospho)-2-C-methyl-D-erythritol. 4-(Cytidine 5'-diphospho)-2-C-methyl-D-erythritol + ATP <=> 2-Phospho-4-(cytidine 5'-diphospho)-2-C-methyl-D-erythritol + ADP (R05634, EC 2.7.1.148). Catalysed by 4-diphosphocytidyl-2-C-methyl-D-erythritol kinase: BSL82_06430.
Step 5: 2-Phospho-4-(cytidine 5'-diphospho)-2-C-methyl-D-erythritol <=> 2-C-Methyl-D-erythritol 2,4-cyclodiphosphate. 2-Phospho-4-(cytidine 5'-diphospho)-2-C-methyl-D-erythritol <=> 2-C-Methyl-D-erythritol 2,4-cyclodiphosphate + CMP (R05637, EC 4.6.1.12). Catalysed by 2-C-methyl-D-erythritol 4-phosphate cytidylyltransferase / 2-C-methyl-D-erythritol 2,4-cyclodiphosphate synthase: ispDF.
Step 6: 2-C-Methyl-D-erythritol 2,4-cyclodiphosphate <=> 1-Hydroxy-2-methyl-2-butenyl 4-diphosphate. 2-C-Methyl-D-erythritol 2,4-cyclodiphosphate + 2 Reduced ferredoxin <=> 1-Hydroxy-2-methyl-2-butenyl 4-diphosphate + H2O + 2 Oxidized ferredoxin (R08689, EC 1.17.7.1). Catalysed by (E)-4-hydroxy-3-methylbut-2-enyl-diphosphate synthase: BSL82_16725. Alternatively: 1-Hydroxy-2-methyl-2-butenyl 4-diphosphate + H2O + Oxidized flavodoxin <=> 2-C-Methyl-D-erythritol 2,4-cyclodiphosphate + Reduced flavodoxin (R10859, EC 1.17.7.3). Catalysed by (E)-4-hydroxy-3-methylbut-2-enyl-diphosphate synthase: BSL82_16725.
Step 7: 1-Hydroxy-2-methyl-2-butenyl 4-diphosphate <=> Isopentenyl diphosphate. 1-Hydroxy-2-methyl-2-butenyl 4-diphosphate + 2 Reduced ferredoxin + 2 H+ <=> Isopentenyl diphosphate + 2 Oxidized ferredoxin + H2O (R05884, EC 1.17.7.4). Catalysed by 4-hydroxy-3-methylbut-2-en-1-yl diphosphate reductase: BSL82_00950.
Step 8: Isopentenyl diphosphate <=> Dimethylallyl diphosphate. Reaction R01123. No gene is listed for this step.

Reaction sequence 42 (genes listed for only part of it)
Step 1: GTP <=> 2,5-Diamino-6-(5-phospho-D-ribosylamino)pyrimidin-4(3H)-one. Reaction R00425 (BSL82_12935, BSL82_10470, BSL82_16465), as in step 1 of reaction sequence 5.
Step 2: 2,5-Diamino-6-(5-phospho-D-ribosylamino)pyrimidin-4(3H)-one <=> Dihydroneopterin phosphate. Reaction R11072. No gene is listed for this step.
Step 3: Dihydroneopterin phosphate <=> 7,8-Dihydroneopterin. Reaction R04621. No gene is listed for this step.
Step 4: 7,8-Dihydroneopterin <=> 6-(Hydroxymethyl)-7,8-dihydropterin. 7,8-Dihydroneopterin <=> Glycolaldehyde + 6-(Hydroxymethyl)-7,8-dihydropterin (R03504, EC 4.1.2.25). Catalysed by 7,8-dihydroneopterin aldolase/epimerase/oxygenase: BSL82_02660, BSL82_15400.
Step 5: 6-(Hydroxymethyl)-7,8-dihydropterin <=> 6-Hydroxymethyl-7,8-dihydropterin diphosphate. ATP + 6-(Hydroxymethyl)-7,8-dihydropterin <=> AMP + 6-Hydroxymethyl-7,8-dihydropterin diphosphate (R03503, EC 2.7.6.3). Catalysed by 2-amino-4-hydroxy-6-hydroxymethyldihydropteridine diphosphokinase: BSL82_02875.
Step 6: From the product of step 4: 6-(Hydroxymethyl)-7,8-dihydropterin <=> Dihydropteroate. 6-(Hydroxymethyl)-7,8-dihydropterin + 4-Aminobenzoate <=> Dihydropteroate + H2O (R03066, EC 2.5.1.15). Catalysed by dihydropteroate synthase: BSL82_01020.
Step 7: From the product of step 5: 6-Hydroxymethyl-7,8-dihydropterin diphosphate <=> Dihydropteroate. 6-Hydroxymethyl-7,8-dihydropterin diphosphate + 4-Aminobenzoate <=> Diphosphate + Dihydropteroate (R03067, EC 2.5.1.15). Catalysed by dihydropteroate synthase: BSL82_01020.
Step 8: Dihydropteroate <=> Dihydrofolate. ATP + Dihydropteroate + L-Glutamate <=> ADP + Orthophosphate + Dihydrofolate (R02237, EC 6.3.2.12, 6.3.2.17). Catalysed by dihydrofolate synthase / folylpolyglutamate synthase: BSL82_14665, BSL82_17245.
Step 9: Dihydrofolate <=> Tetrahydrofolate. Tetrahydrofolate + NAD+ <=> Dihydrofolate + NADH + H+ (R00936, EC 1.5.1.3). Catalysed by dihydrofolate reductase: BSL82_12555. Alternatively: Tetrahydrofolate + NADP+ <=> Dihydrofolate + NADPH + H+ (R00939, EC 1.5.1.3). Catalysed by dihydrofolate reductase: BSL82_12555.

Reaction sequence 43 (genes listed for only part of it)
Step 1: L-Leucine <=> 4-Methyl-2-oxopentanoate. Reaction R01090. No gene is listed for this step.
Step 2: 4-Methyl-2-oxopentanoate + Enzyme N6-(lipoyl)lysine => [Dihydrolipoyllysine-residue (2-methylpropanoyl)transferase] S-(3-methylbutanoyl)dihydrolipoyllysine. 4-Methyl-2-oxopentanoate + Thiamin diphosphate <=> 3-Methyl-1-hydroxybutyl-ThPP + CO2 (R07601, EC 1.2.4.4). Catalysed by 2-oxoisovalerate dehydrogenase E1 component subunit alpha: BSL82_05300, BSL82_11190; 2-oxoisovalerate dehydrogenase E1 component subunit beta: BSL82_05295, BSL82_11185. Then: 3-Methyl-1-hydroxybutyl-ThPP + Enzyme N6-(lipoyl)lysine <=> [Dihydrolipoyllysine-residue (2-methylpropanoyl)transferase] S-(3-methylbutanoyl)dihydrolipoyllysine + Thiamin diphosphate (R07602, EC 1.2.4.4). Catalysed by 2-oxoisovalerate dehydrogenase E1 component subunit alpha: BSL82_05300, BSL82_11190; 2-oxoisovalerate dehydrogenase E1 component subunit beta: BSL82_05295, BSL82_11185.
Step 3: [Dihydrolipoyllysine-residue (2-methylpropanoyl)transferase] S-(3-methylbutanoyl)dihydrolipoyllysine <=> 3-Methylbutanoyl-CoA + Enzyme N6-(dihydrolipoyl)lysine. 3-Methylbutanoyl-CoA + Enzyme N6-(dihydrolipoyl)lysine <=> CoA + [Dihydrolipoyllysine-residue (2-methylpropanoyl)transferase] S-(3-methylbutanoyl)dihydrolipoyllysine (R04097, EC 2.3.1.168). Catalysed by 2-oxoisovalerate dehydrogenase E2 component (dihydrolipoyl transacylase): BSL82_05290, BSL82_11180.
Step 4: Enzyme N6-(dihydrolipoyl)lysine <=> Enzyme N6-(lipoyl)lysine. Reaction R07618 (BSL82_06240), as in step 4 of reaction sequence 25.
Step 5: From the product of step 3: 3-Methylbutanoyl-CoA <=> 3-Methylcrotonyl-CoA. 3-Methylbutanoyl-CoA + FAD <=> 3-Methylcrotonyl-CoA + FADH2 (R04095, EC 1.3.8.4, 1.3.8.7). Catalysed by acyl-CoA dehydrogenase: BSL82_08710, BSL82_08865, BSL82_10845, BSL82_11120, BSL82_11690; isovaleryl-CoA dehydrogenase: BSL82_08890, BSL82_10545.
Step 6: 3-Methylcrotonyl-CoA <=> 3-Methylglutaconyl-CoA. ATP + 3-Methylcrotonyl-CoA + HCO3- <=> ADP + Orthophosphate + 3-Methylglutaconyl-CoA (R04138, EC 6.4.1.4). Catalysed by 3-methylcrotonyl-CoA carboxylase alpha subunit: BSL82_08880; 3-methylcrotonyl-CoA carboxylase beta subunit: BSL82_08885.
Step 7: 3-Methylglutaconyl-CoA <=> (S)-3-Hydroxy-3-methylglutaryl-CoA. Reaction R02085. No gene is listed for this step.
Step 8: (S)-3-Hydroxy-3-methylglutaryl-CoA <=> Acetoacetate. (S)-3-Hydroxy-3-methylglutaryl-CoA <=> Acetyl-CoA + Acetoacetate (R01360, EC 4.1.3.4). Catalysed by hydroxymethylglutaryl-CoA lyase: BSL82_04685.

Reaction sequence 44 (genes listed for only part of it)
Step 1: L-Aspartate <=> 4-Phospho-L-aspartate. Reaction R00480. No gene is listed for this step.
Step 2: 4-Phospho-L-aspartate <=> L-Aspartate 4-semialdehyde. Reaction R02291 (BSL82_07985), as in step 2 of reaction sequence 39.
Step 3: L-Aspartate 4-semialdehyde <=> L-Homoserine. L-Homoserine + NAD+ <=> L-Aspartate 4-semialdehyde + NADH + H+ (R01773, EC 1.1.1.3). Catalysed by homoserine dehydrogenase: BSL82_00480. Alternatively: L-Homoserine + NADP+ <=> L-Aspartate 4-semialdehyde + NADPH + H+ (R01775, EC 1.1.1.3). Catalysed by homoserine dehydrogenase: BSL82_00480.
Step 4: L-Homoserine <=> O-Succinyl-L-homoserine. Reaction R01777. No gene is listed for this step.
Step 5: O-Succinyl-L-homoserine <=> L-Cystathionine. O-Succinyl-L-homoserine + L-Cysteine <=> L-Cystathionine + Succinate (R03260, EC 2.5.1.48). Catalysed by cystathionine gamma-synthase: BSL82_05130.
Step 6: From the product of step 3: L-Homoserine <=> O-Phospho-L-homoserine. ATP + L-Homoserine <=> ADP + O-Phospho-L-homoserine (R01771, EC 2.7.1.39). Catalysed by homoserine kinase type II: BSL82_00945.
Step 7: O-Phospho-L-homoserine <=> L-Cystathionine. Reaction R13363. No gene is listed for this step.
Step 8: L-Cystathionine <=> L-Homocysteine. L-Cystathionine + H2O <=> L-Homocysteine + Ammonia + Pyruvate (R01286, EC 4.4.1.13). Catalysed by cysteine-S-conjugate beta-lyase: BSL82_15445.
Step 9: L-Homocysteine <=> L-Methionine. 5-Methyltetrahydropteroyltri-L-glutamate + L-Homocysteine <=> Tetrahydropteroyltri-L-glutamate + L-Methionine (R04405, EC 2.1.1.14). Catalysed by 5-methyltetrahydropteroyltriglutamate--homocysteine methyltransferase: BSL82_15395.

Reaction sequence 45
Step 1: 5-Amino-6-(1-D-ribitylamino)uracil <=> 5-Amino-5-(4-hydroxybenzyl)-6-(D-ribitylimino)-5,6-dihydrouracil. 5-Amino-6-(1-D-ribitylamino)uracil + L-Tyrosine + S-Adenosyl-L-methionine <=> 5-Amino-5-(4-hydroxybenzyl)-6-(D-ribitylimino)-5,6-dihydrouracil + Iminoglycine + L-Methionine + 5'-Deoxyadenosine (R12161, EC 2.5.1.147). Catalysed by FO synthase: fbiC (BSL82_04895), fbiC (BSL82_08920).
Step 2: 5-Amino-5-(4-hydroxybenzyl)-6-(D-ribitylimino)-5,6-dihydrouracil <=> 7,8-Didemethyl-8-hydroxy-5-deazariboflavin. 5-Amino-5-(4-hydroxybenzyl)-6-(D-ribitylimino)-5,6-dihydrouracil + S-Adenosyl-L-methionine <=> 7,8-Didemethyl-8-hydroxy-5-deazariboflavin + Ammonia + L-Methionine + 5'-Deoxyadenosine (R12162, EC 4.3.1.32). Catalysed by FO synthase: fbiC.
Step 3: New starting compound: (2S)-2-Phospholactate <=> (2S)-Lactyl-2-diphospho-5'-guanosine. (2S)-2-Phospholactate + GTP <=> (2S)-Lactyl-2-diphospho-5'-guanosine + Diphosphate (R09397, EC 2.7.7.68). Catalysed by 2-phospho-L-lactate/phosphoenolpyruvate guanylyltransferase: BSL82_04915, BSL82_08900.
Step 4: (2S)-Lactyl-2-diphospho-5'-guanosine + 7,8-Didemethyl-8-hydroxy-5-deazariboflavin <=> Coenzyme F420-0. 7,8-Didemethyl-8-hydroxy-5-deazariboflavin + (2S)-Lactyl-2-diphospho-5'-guanosine <=> Coenzyme F420-0 + GMP (R09398, EC 2.7.8.28). Catalysed by LPPG:FO 2-phospho-L-lactate transferase: BSL82_04910, BSL82_08905.
Step 5: Coenzyme F420-0 <=> Coenzyme F420-1. Coenzyme F420-0 + GTP + L-Glutamate <=> Coenzyme F420-1 + GDP + Orthophosphate (R09399, EC 6.3.2.31). Catalysed by coenzyme F420-0:L-glutamate ligase / coenzyme F420-1:gamma-L-glutamate ligase: BSL82_04905, BSL82_08910.
Step 6: Coenzyme F420-1 <=> Coenzyme F420. Coenzyme F420-1 + GTP + L-Glutamate <=> Coenzyme F420 + GDP + Orthophosphate (R09400, EC 6.3.2.34). Catalysed by coenzyme F420-0:L-glutamate ligase / coenzyme F420-1:gamma-L-glutamate ligase: BSL82_04905, BSL82_08910.

Reaction sequence 46 (genes listed for only part of it)
Step 1: L-Glutamyl-tRNA(Glu) <=> (S)-4-Amino-5-oxopentanoate. Reaction R04109. No gene is listed for this step.
Step 2: (S)-4-Amino-5-oxopentanoate <=> 5-Aminolevulinate. Reaction R02272. No gene is listed for this step.
Step 3: 5-Aminolevulinate <=> Porphobilinogen. Reaction R00036 (BSL82_06740), as in step 4 of reaction sequence 40.
Step 4: Porphobilinogen <=> Hydroxymethylbilane. Reaction R00084 (BSL82_12160), as in step 5 of reaction sequence 40.
Step 5: Hydroxymethylbilane <=> Uroporphyrinogen III. Reaction R03165 (BSL82_05040, BSL82_12155), as in step 6 of reaction sequence 40.
Step 6: Uroporphyrinogen III <=> Precorrin 2. 2 S-Adenosyl-L-methionine + Uroporphyrinogen III <=> 2 S-Adenosyl-L-homocysteine + Precorrin 2 (R03194, EC 2.1.1.107). Catalysed by uroporphyrin-III C-methyltransferase / precorrin-2 dehydrogenase / sirohydrochlorin ferrochelatase: BSL82_14485; uroporphyrin-III C-methyltransferase: BSL82_03020, BSL82_09095.
Step 7: Precorrin 2 <=> Sirohydrochlorin. Precorrin 2 + NAD+ <=> Sirohydrochlorin + NADH + H+ (R03947, EC 1.3.1.76). Catalysed by uroporphyrin-III C-methyltransferase / precorrin-2 dehydrogenase / sirohydrochlorin ferrochelatase: BSL82_14485.

Name of this pathway: Metabolic pathways - Tardibacter chloracetimidivorans
KEGG pathway sphj01100
